Lipopolysaccharide biosynthesis in Prevotella sp. UBA2874 (metagenomic species pangenome msp_0738)
Subsystem of Gut microbiome atlas model msp_0738, a genome-scale metabolic model of Prevotella sp. UBA2874 (metagenomic species pangenome msp_0738). It holds 11 reactions.
The model file names no subsystems; reactions are grouped by the subsystem or pathway that their identifiers have in BiGG, VMH, KEGG or MetaCyc, so a group may be only a fragment of its pathway.

reaction | equation | compartment | EC | gene rule | PMID
rxn02331: 2-Dehydro-3-deoxy-D-octonate-8-phosphate | H2O + Phosphoenolpyruvate + D-Arabinose5-phosphate -> Phosphate + H+ + 3-Deoxy-D-manno-octulosonate8-phosphate | cytosol | 2.5.1.55, 4.1.2.16 | - | -
rxn02405: CTP:3-deoxy-D-manno-octulosonate cytidylyltransferase | CTP + KDO -> PPi + CMP-KDO | cytosol | 2.7.7.38 | - | -
rxn03182: 3-deoxy-D-manno-octulosonic acid transferase | CMP-KDO + Lipid IV(A) <-> CMP + KDO-lipid IV(A) | cytosol | 2.-.-.- | - | -
rxn03439: 3-deoxy-D-manno-octulosonic acid transferase | CMP-KDO + KDO-lipid IV(A) <-> CMP + kdo2-lipid iva | cytosol | 2.-.-.- | - | -
rxn06865: Endotoxin Synthesis (lauroyl transferase) | kdo2-lipid iva + Dodecanoyl-ACP -> Lauroyl-KDO2-lipid IV(A) + ACP | cytosol | 2.3.1.- | - | -
rxn06729: (R)-3-Hydroxytetradecanoly-[acyl-carrier-protein]:UDP-N-acetyl- | UDP-N-acetylglucosamine + HMA -> UDP-3-O-(beta-hydroxymyristoyl)-N-acetylglucosamine + ACP | cytosol | 2.3.1.129 | - | -
rxn03146: UDP-3-O-acetylglucosamine deacetylase | H2O + UDP-3-O-(beta-hydroxymyristoyl)-N-acetylglucosamine -> Acetate + UDP-3-O-(beta-hydroxymyristoyl)-D-glucosamine | cytosol | 3.5.1.- | - | -
rxn06723: UDP-3-O-(3-hydroxymyristoyl)glucosamine acyltransferase | UDP-3-O-(beta-hydroxymyristoyl)-D-glucosamine + HMA -> H+ + UDP-2,3-bis(3-hydroxytetradecanoyl)glucosamine + ACP | cytosol | 2.3.1.- | - | -
rxn03130: UDP-2,3-bis(3-hydroxytetradecanoyl)glucosamine diphosphatase | H2O + UDP-2,3-bis(3-hydroxytetradecanoyl)glucosamine -> UMP + Lipid X | cytosol | 3.6.1.- | - | -
rxn03159: UDP-2,3-bis(3-hydroxytetradecanoyl)-beta-D-glucosamine:2,3-bis-(3- | UDP-2,3-bis(3-hydroxytetradecanoyl)glucosamine + Lipid X <-> UDP + Lipid A disaccharide | cytosol | 2.4.1.182 | - | -
rxn03181: ATP:2,3,2',3'-tetrakis(3-hydroxytetradecanoyl)-D-glucosaminyl-beta- | ATP + Lipid A disaccharide -> ADP + Lipid IV(A) | cytosol | 2.7.1.130 | - | -